Nitrogen metabolism - Clostridium sp. BNL1100
KEGG pathway clb00910
Organism: Clostridium sp. BNL1100 (Prokaryotes > Bacteria > Clostridia > Clostridium)
Projected from a reference pathway through KEGG orthologs, so not all of it need apply to this organism.
Class: Metabolism > Energy metabolism

[Reactions]
- Nitrogen => Ammonia. 16 ATP + Nitrogen + 8 Reduced ferredoxin + 8 H+ + 16 H2O <=> 16 Orthophosphate + 16 ADP + 8 Oxidized ferredoxin + 2 Ammonia + Hydrogen (R05185, EC 1.18.6.1). Catalysed by nitrogenase molybdenum-iron protein alpha chain: Clo1100_1797, Clo1100_1976, Clo1100_2602; nitrogenase iron protein NifH: Clo1100_1796, Clo1100_2605; nitrogenase molybdenum-iron protein beta chain: Clo1100_1798, Clo1100_1975, Clo1100_2601.
- Ammonia => L-Glutamine. ATP + L-Glutamate + Ammonia <=> ADP + Orthophosphate + L-Glutamine (R00253, EC 6.3.1.2). Catalysed by glutamine synthetase: Clo1100_0792, Clo1100_0801, Clo1100_1596.
- L-Glutamate <=> Ammonia. L-Glutamate + NADP+ + H2O <=> 2-Oxoglutarate + Ammonia + NADPH + H+ (R00248, EC 1.4.1.13, 1.4.1.4). Catalysed by glutamate dehydrogenase (NADP+): Clo1100_0809; glutamate synthase (NADPH) small chain: Clo1100_0657.
- L-Glutamine => L-Glutamate. 2 L-Glutamate + NADP+ <=> L-Glutamine + 2-Oxoglutarate + NADPH + H+ (R00114, EC 1.4.1.13). Catalysed by glutamate synthase (NADPH) small chain: Clo1100_0657.
- CO2 => HCO3-. HCO3- + H+ <=> CO2 + H2O (R10092, EC 4.2.1.1). Catalysed by carbonic anhydrase: Clo1100_1567.
- Hydroxylamine => Ammonia. Ammonia + NAD+ + H2O <=> Hydroxylamine + NADH + H+ (R00143, EC 1.7.99.1). Catalysed by hydroxylamine reductase: Clo1100_1195, Clo1100_1846, Clo1100_3658.

[Modules complete in this genome]
- Nitrogen fixation, nitrogen => ammonia (M00175)
